GCA_000156175.1 (dienerlab/2026_strain_course): UTP and CTP dephosphorylation II
Organism: an organism or community that the file does not name
3 reactions and 2 genes.

reaction | equation | compartment | EC | gene rule | PMID
ATP phosphohydrolase (protein-secreting) | H2O + ATP -> Phosphate + H+ + ADP | cytosol | 7.1.2.2 | GG692710_1_1212 | -
UTP:ammonia ligase(ADP-forming) | ATP + NH3 + UTP -> Phosphate + 2 H+ + ADP + CTP | cytosol | 6.3.4.2 | GG692710_1_97 | -
UTP:L-glutamine amido-ligase (ADP-forming) | H2O + ATP + UTP + L-Glutamine -> Phosphate + 2 H+ + ADP + L-Glutamate + CTP | cytosol | 6.3.4.2 | GG692710_1_97 | -